Generated by homology with MetaCyc database (JunGeng/Microbiota-D3): reductive TCA cycle I
Organism: an organism or community that the file does not name
3 reactions and 3 genes.

- (S)-malate <=> fumarate + H2O in the system. fumarase;fumarate hydratase;fumarase C;fumarase A;fumarase B (EC 4.2.1.2), encoded by WP_004607121.1.
- CoA + 2 Oxidized-ferredoxins + pyruvate <=> acetyl-CoA + CO2 + H+ + 2 Reduced-ferredoxins in the system. pyruvate synthase;pyruvate:ferredoxin oxidoreductase;pyruvate ferredoxin oxidoreductase;pyruvate-ferredoxin oxidoreductase (EC 1.2.7.1), encoded by WP_004606825.1.
- NADP+ + D-threo-isocitrate <=> 2-oxoglutarate + CO2 + NADPH in the system. isocitrate dehydrogenase;NADP-dependent isocitrate dehydrogenase;NADP+-dependent isocitrate dehydrogenase (EC 1.1.1.42), encoded by WP_004606171.1.

Genes: WP_004607121.1, WP_004606825.1, WP_004606171.1